BV (cumbof/muODE): putrescine degradation IV
Organism: an organism or community that the file does not name
3 reactions and 1 gene.

1. 3-aminopropanal:NAD+ oxidoreductase, EC 1.2.1.3
   2 H+ + NADH + beta-Alanine ⇌ H2O + NAD + 3-Aminopropanal  (cytosol)
   Genes: CP000139_1_1821

2. 4-aminobutanal:NAD+ 1-oxidoreductase, EC 1.2.1.3
   H2O + NAD + 4-Aminobutanal → 2 H+ + NADH + GABA  (cytosol)
   Genes: CP000139_1_1821

3. 1-pyrroline dehydrogenase, EC 1.2.1.19
   2 H2O + NAD + 1-Pyrroline → 2 H+ + NADH + GABA  (cytosol)
   Genes: CP000139_1_1821